A KEGG organism pathway
Organism: Sporosarcina sp. PTS2304 (Prokaryotes > Bacteria > Bacilli > Sporosarcina)
The steps and any description are KEGG's general ones. This genome's genes are matched to them by orthology.
Only part of this genome's gene assignments is listed here.

## Reactions
Phosphatidylglycerol + Glc2-DAG => GroP-Glc2DAG. Phosphatidylglycerol + Glc2-DAG <=> 1,2-Diacyl-sn-glycerol + GroP-Glc2DAG (R12900, EC 2.7.8.20). Catalysed by lipoteichoic acid synthase: DV702_04245.
Phosphatidylglycerol + GroP-Glc2DAG => Polyglycerolphosphate lipoteichoic acid. n Phosphatidylglycerol + GroP-Glc2DAG <=> n 1,2-Diacyl-sn-glycerol + Polyglycerolphosphate lipoteichoic acid (R12901). Catalysed by lipoteichoic acid synthase: DV702_04245.
Phosphatidylglycerol + GroP-Gal-Glc-DAG => Polyglycerolphosphate lipoteichoic acid. n Phosphatidylglycerol + GroP-Gal-Glc-DAG <=> n 1,2-Diacyl-sn-glycerol + Polyglycerolphosphate lipoteichoic acid (R12813). Catalysed by lipoteichoic acid synthase: DV702_04245.

## Other genes on the map
DV702_05210: LytR family transcriptional regulator [K01005; EC 2.7.8.-]

This pathway is Teichoic acid biosynthesis - Sporosarcina sp. PTS2304.
KEGG pathway spos00552
Class: Metabolism > Glycan biosynthesis and metabolism

Teichoic acids (TAs) are a class of cell surface glycopolymers found in the cell wall of Gram-positive bacteria. They are anionic polymers consisting of glycerol phosphate (GroP) or ribitol phosphate (RboP) repeat units linked by phosphodiester bonds. There are two types of teichoic acids: wall teichoic acid (WTA), which is attached to peptidoglycan by a disaccharide linkage unit, and lipoteichoic acid (LTA), which is attached to the plasma membrane by the Glc-DAG anchor. The repat units of both WTA and LTA may further be modified by glycosyl residues and/or D-alanine esters, generating structural variations.
